5-aminoimidazoleribonucleotidebiosynthesisII in an organism or community that the file does not name
Subsystem of PlantCoreMetabolism v1.3.0 (cropsinsilico/tissue-specific-FBA-models), a genome-scale metabolic model of an organism or community that the file does not name. It holds 5 reactions and 12 genes.

1. PRPPAMIDOTRANS-RXN:Amidophosphoribosyltransferase (PRPPAMIDOTRANS_RXN_p), EC 2.4.2.14
   0.8 PRPP + L-Glutamine + H2O + 0.2 aPRPP -> L-Glutamate + 2.15 H+ + 0.5 5-P-BETA-D-RIBOSYL-AMINE + 0.45 bPPI + 0.55 PPi + 0.5 5-P-BETA-D-RIBOSYL-AMINE  (plastid)
   Genes: Glyma.04G007300 or Glyma.12G036100 or Glyma.09G222700 or Glyma.12G036200 or Glyma.09G222600

2. GLYRIBONUCSYN-RXN:Phosphoribosylamine--glycine ligase (GLYRIBONUCSYN_RXN_p), EC 6.3.4.13
   0.5 5-P-BETA-D-RIBOSYL-AMINE + 0.9 ATP + Glycine + 0.18 H+ + 0.5 5-P-BETA-D-RIBOSYL-AMINE + 0.1 aATP -> 0.42 5-PHOSPHO-RIBOSYL-GLYCINEAMIDE + 0.2 aADP + 0.8 ADP + 0.58 5-PHOSPHO-RIBOSYL-GLYCINEAMIDE + Pi  (plastid)
   Genes: Glyma.10G156900

3. GART-RXN:Phosphoribosylglycinamide formyltransferase (GART_RXN_p), EC 2.1.2.2
   0.58 5-PHOSPHO-RIBOSYL-GLYCINEAMIDE + 0.42 5-PHOSPHO-RIBOSYL-GLYCINEAMIDE + 10-FORMYL-THF -> 5-P-RIBOSYL-N-FORMYLGLYCINEAMIDE + 0.58 H+ + Tetrahydrofolate  (plastid)
   Genes: Glyma.19G115900 or Glyma.16G037200

4. FGAMSYN-RXN:phosphoribosylformylglycinamidine synthetase (FGAMSYN_RXN_p), EC 6.3.5.3
   L-Glutamine + 0.9 ATP + H2O + 0.1 aATP + 5-P-RIBOSYL-N-FORMYLGLYCINEAMIDE -> L-Glutamate + 0.8 ADP + 0.8 5-PHOSPHORIBOSYL-N-FORMYLGLYCINEAMIDINE + 1.7 H+ + 0.2 5-PHOSPHORIBOSYL-N-FORMYLGLYCINEAMIDINE + Pi + 0.2 aADP  (plastid)
   Genes: Glyma.11G221100 or Glyma.18G036300

5. AIRS-RXN:NIL (AIRS_RXN_p), EC 6.3.3.1
   0.9 ATP + 0.2 5-PHOSPHORIBOSYL-N-FORMYLGLYCINEAMIDINE + 0.1 aATP + 0.8 5-PHOSPHORIBOSYL-N-FORMYLGLYCINEAMIDINE -> 0.2 aADP + 0.8 ADP + 0.46 5-PHOSPHORIBOSYL-5-AMINOIMIDAZOLE + Pi + 0.64 H+ + 0.54 5-PHOSPHORIBOSYL-5-AMINOIMIDAZOLE  (plastid)
   Genes: Glyma.05G192900 or Glyma.08G001000

Genes: Glyma.04G007300, Glyma.12G036100, Glyma.09G222700, Glyma.12G036200, Glyma.09G222600, Glyma.11G221100, Glyma.18G036300, Glyma.19G115900, Glyma.16G037200, Glyma.05G192900, Glyma.08G001000, Glyma.10G156900